L-arginine biosynthesis II (acetyl cycle) in an organism or community that the file does not name
Subsystem of GCA_025147485.1 (dienerlab/2026_strain_course), a genome-scale metabolic model of an organism or community that the file does not name. It holds 8 reactions and 8 genes.

- H2O + 2 ATP + L-Glutamine + H2CO3 → 2 H+ + 2 ADP + Phosphate + L-Glutamate + Carbamoylphosphate in the cytosol. hydrogen-carbonate:L-glutamine amido-ligase (ADP-forming, carbamate-phosphorylating) (EC 6.3.5.5), encoded by (CP102263_1_3088 or CP102263_1_345) and CP102263_1_3089.
- L-Glutamate + Acetyl-CoA → H+ + CoA + N-Acetyl-L-glutamate in the cytosol. Acetyl-CoA:L-glutamate N-acetyltransferase (EC 2.3.1.1), encoded by CP102263_1_463.
- ATP + N-Acetyl-L-glutamate ⇌ ADP + n-acetylglutamyl-phosphate in the cytosol. ATP:N-acetyl-L-glutamate 5-phosphotransferase (EC 2.7.2.8), encoded by CP102263_1_1163.
- Phosphate + NADP + 2-Acetamido-5-oxopentanoate ⇌ H+ + NADPH + n-acetylglutamyl-phosphate in the cytosol. N-acetyl-L-glutamate-5-semialdehyde:NADP+ 5-oxidoreductase (phosphrylating) (EC 1.2.1.38), encoded by CP102263_1_457.
- 2-Oxoglutarate + N-Acetylornithine ⇌ L-Glutamate + 2-Acetamido-5-oxopentanoate in the cytosol. N2-Acetyl-L-ornithine:2-oxoglutarate aminotransferase (EC 2.6.1.11), encoded by CP102263_1_458.
- ATP + L-Aspartate + Citrulline → 2 H+ + AMP + PPi + L-Argininosuccinate in the cytosol. L-Citrulline:L-aspartate ligase (AMP-forming) (EC 6.3.4.5), encoded by CP102263_1_455.
- L-Argininosuccinate ⇌ Fumarate + L-Arginine in the cytosol. 2-(Nomega-L-arginino)succinate arginine-lyase (fumarate-forming) (EC 4.3.2.1), encoded by CP102263_1_463.
- 2 ATP + H2CO3 + NH3 → 2 H+ + 2 ADP + Phosphate + Carbamoylphosphate in the cytosol. rxn07456 (EC 6.3.5.5), encoded by (CP102263_1_3088 or CP102263_1_345) and CP102263_1_3089.